# Metabolic pathways - Malaciobacter halophilus (part 4 of 6)
KEGG pathway ahs01100
Organism: Malaciobacter halophilus (Prokaryotes > Bacteria > Campylobacterota > Malaciobacter)
Projected from a reference pathway through KEGG orthologs, so not all of it need apply to this organism.

Thiamine biosynthesis, prokaryotes, AIR (+ DXP/tyrosine) => TMP/TPP (module M00127, partly present):
(4) 1-Deoxy-D-xylulose 5-phosphate + Iminoglycine + Thiocarboxy-[sulfur-carrier protein] <=> 2-[(2R,5Z)-2-Carboxy-4-methylthiazol-5(2H)-ylidene]ethyl phosphate. 1-Deoxy-D-xylulose 5-phosphate + Iminoglycine + Thiocarboxy-[sulfur-carrier protein] <=> 2-[(2R,5Z)-2-Carboxy-4-methylthiazol-5(2H)-ylidene]ethyl phosphate + Sulfur-carrier protein + 2 H2O (R10247, EC 2.8.1.10). Catalysed by thiazole synthase: thiG (AHALO_0225).
(5) 2-[(2R,5Z)-2-Carboxy-4-methylthiazol-5(2H)-ylidene]ethyl phosphate <=> 2-(2-Carboxy-4-methylthiazol-5-yl)ethyl phosphate. Reaction R09977. No gene is listed for this step.
(6) New starting compound: Aminoimidazole ribotide <=> 4-Amino-2-methyl-5-(phosphooxymethyl)pyrimidine. Aminoimidazole ribotide + S-Adenosyl-L-methionine <=> 4-Amino-2-methyl-5-(phosphooxymethyl)pyrimidine + 5'-Deoxyadenosine + L-Methionine + Formate + CO (R03472, EC 4.1.99.17). Catalysed by phosphomethylpyrimidine synthase: thiC (AHALO_0155).
(7) 4-Amino-2-methyl-5-(phosphooxymethyl)pyrimidine <=> 4-Amino-5-hydroxymethyl-2-methylpyrimidine diphosphate. ATP + 4-Amino-2-methyl-5-(phosphooxymethyl)pyrimidine <=> ADP + 4-Amino-5-hydroxymethyl-2-methylpyrimidine diphosphate (R04509, EC 2.7.4.7). Catalysed by hydroxymethylpyrimidine/phosphomethylpyrimidine kinase: thiD (AHALO_2036).
(8) 4-Amino-5-hydroxymethyl-2-methylpyrimidine diphosphate + 2-(2-Carboxy-4-methylthiazol-5-yl)ethyl phosphate <=> Thiamin monophosphate. 4-Amino-5-hydroxymethyl-2-methylpyrimidine diphosphate + 2-(2-Carboxy-4-methylthiazol-5-yl)ethyl phosphate <=> Thiamin monophosphate + Diphosphate + CO2 (R10712, EC 2.5.1.3). Catalysed by thiamine-phosphate pyrophosphorylase: AHALO_0347, thiE (AHALO_0527), AHALO_1250.
(9) Thiamin monophosphate <=> Thiamin diphosphate. ATP + Thiamin monophosphate <=> ADP + Thiamin diphosphate (R00617, EC 2.7.4.16). Catalysed by thiamine-monophosphate kinase: thiL (AHALO_0848).

De novo pyrimidine biosynthesis, glutamine (+ PRPP) => UMP (module M00051, partly present):
(1) L-Glutamine <=> Carbamoyl phosphate. 2 ATP + L-Glutamine + HCO3- + H2O <=> 2 ADP + Orthophosphate + L-Glutamate + Carbamoyl phosphate (R00575, EC 6.3.5.5). Catalysed by carbamoyl-phosphate synthase large subunit: carB (AHALO_1172); carbamoyl-phosphate synthase small subunit: carA (AHALO_0150).
(2) Carbamoyl phosphate <=> N-Carbamoyl-L-aspartate. Carbamoyl phosphate + L-Aspartate <=> Orthophosphate + N-Carbamoyl-L-aspartate (R01397, EC 2.1.3.2). Catalysed by aspartate carbamoyltransferase catalytic subunit: pyrB (AHALO_2463).
(3) N-Carbamoyl-L-aspartate <=> (S)-Dihydroorotate. (S)-Dihydroorotate + H2O <=> N-Carbamoyl-L-aspartate (R01993, EC 3.5.2.3). Catalysed by dihydroorotase: pyrC2 (AHALO_2464).
(4) (S)-Dihydroorotate <=> Orotate. (S)-Dihydroorotate + Quinone <=> Orotate + Hydroquinone (R01868, EC 1.3.5.2). Catalysed by dihydroorotate dehydrogenase: pyrD (AHALO_1776).
(5) Orotate + 5-Phospho-alpha-D-ribose 1-diphosphate <=> Orotidine 5'-phosphate. Orotidine 5'-phosphate + Diphosphate <=> Orotate + 5-Phospho-alpha-D-ribose 1-diphosphate (R01870, EC 2.4.2.10). Catalysed by orotate phosphoribosyltransferase: pyrE (AHALO_2668).
(6) Orotidine 5'-phosphate <=> UMP. Orotidine 5'-phosphate <=> UMP + CO2 (R00965, EC 4.1.1.23). Catalysed by orotidine-5'-phosphate decarboxylase: pyrF (AHALO_1930).

Pyrimidine deoxyribonucleotide biosynthesis, UDP => dTTP (module M00938, partly present):
(1) UDP <=> dUDP. Reaction R02018 (nrdA, nrdB), as in step 7 of module M00053.
(2) dUDP <=> dUTP. Reaction R02331 (ndk), as in step 8 of module M00053.
(3) dUTP <=> dUMP. Reaction R02100. No gene is listed for this step.
(4) dUMP <=> dTMP. dUMP + 5,10-Methylenetetrahydrofolate <=> Dihydrofolate + dTMP (R02101, EC 2.1.1.45). Catalysed by thymidylate synthase: thyA (AHALO_2321).
(5) dTMP <=> dTDP. ATP + dTMP <=> ADP + dTDP (R02094, EC 2.7.4.9). Catalysed by dTMP kinase: tmk (AHALO_1636).
(6) dTDP <=> dTTP. ATP + dTDP <=> ADP + dTTP (R02093, EC 2.7.4.6). Catalysed by nucleoside-diphosphate kinase: ndk.

Pyridoxal phosphate biosynthesis, erythrose-4P => pyridoxal-P (module M00124, partly present):
(1) D-Erythrose 4-phosphate <=> 4-Phospho-D-erythronate. Reaction R01825. No gene is listed for this step.
(2) 4-Phospho-D-erythronate <=> 2-Oxo-3-hydroxy-4-phosphobutanoate. Reaction R04210. No gene is listed for this step.
(3) 2-Oxo-3-hydroxy-4-phosphobutanoate <=> O-Phospho-4-hydroxy-L-threonine. Reaction R05085. No gene is listed for this step.
(4) O-Phospho-4-hydroxy-L-threonine <=> 2-Amino-3-oxo-4-phosphonooxybutyrate. O-Phospho-4-hydroxy-L-threonine + NAD+ <=> 2-Amino-3-oxo-4-phosphonooxybutyrate + NADH + H+ (R05681, EC 1.1.1.262). Catalysed by 4-hydroxythreonine-4-phosphate dehydrogenase: pdxA (AHALO_0787).
(5) 2-Amino-3-oxo-4-phosphonooxybutyrate <=> 3-Amino-2-oxopropyl phosphate. 2-Amino-3-oxo-4-phosphonooxybutyrate <=> 3-Amino-2-oxopropyl phosphate + CO2 (R07406, EC 1.1.1.262). Catalysed by 4-hydroxythreonine-4-phosphate dehydrogenase: pdxA.
(6) 3-Amino-2-oxopropyl phosphate <=> Pyridoxine phosphate. 3-Amino-2-oxopropyl phosphate + 1-Deoxy-D-xylulose 5-phosphate <=> Pyridoxine phosphate + Orthophosphate + 2 H2O (R05838, EC 2.6.99.2). Catalysed by pyridoxine 5-phosphate synthase: pdxJ (AHALO_0788).
(7) Pyridoxine phosphate <=> Pyridoxal phosphate. Pyridoxine phosphate + Oxygen <=> Hydrogen peroxide + Pyridoxal phosphate (R00278, EC 1.4.3.5). Catalysed by pyridoxamine 5'-phosphate oxidase: pdxH (AHALO_1653).

Adenine ribonucleotide degradation, AMP => Urate (module M00958, partly present):
(1) AMP <=> IMP. Reaction R00181. No gene is listed for this step.
(2) IMP <=> Inosine. IMP + H2O <=> Inosine + Orthophosphate (R01126, EC 3.1.3.5). Catalysed by 5'/3'-nucleotidase: umpG (AHALO_2649).
(3) From the substrate of step 1: AMP <=> Adenosine. AMP + H2O <=> Adenosine + Orthophosphate (R00183, EC 3.1.3.5). Catalysed by 5'/3'-nucleotidase: umpG.
(4) Adenosine <=> Inosine. Adenosine + H2O <=> Inosine + Ammonia (R01560, EC 3.5.4.4). Catalysed by purine-nucleoside/S-methyl-5'-thioadenosine phosphorylase / adenosine deaminase: AHALO_1503.
(5) Inosine <=> Hypoxanthine. Inosine + Orthophosphate <=> Hypoxanthine + alpha-D-Ribose 1-phosphate (R01863, EC 2.4.2.1). Catalysed by purine-nucleoside/S-methyl-5'-thioadenosine phosphorylase / adenosine deaminase: AHALO_1503; purine/pyrimidine-nucleoside phosphorylase: AHALO_0841.
(6) Hypoxanthine <=> Xanthine. Reaction R01768 or R01769. No gene is listed for this step.
(7) Xanthine <=> Urate. Reaction R02103 or R02107. No gene is listed for this step.

UDP-ManNAc3NAcA biosynthesis, UDP-GlcNAc => UDP-ManNAc3NAcA (module M01035, partly present):
(1) UDP-N-acetyl-alpha-D-glucosamine <=> UDP-N-acetyl-2-amino-2-deoxy-D-glucuronate. UDP-N-acetyl-alpha-D-glucosamine + 2 NAD+ + H2O <=> UDP-N-acetyl-2-amino-2-deoxy-D-glucuronate + 2 NADH + 2 H+ (R00421, EC 1.1.1.136). Catalysed by UDP-N-acetyl-D-glucosamine/UDP-N-acetyl-D-galactosamine dehydrogenase: AHALO_0813.
(2) UDP-N-acetyl-2-amino-2-deoxy-D-glucuronate <=> UDP-2-acetamido-2-deoxy-alpha-D-ribo-hex-3-uluronate. UDP-N-acetyl-2-amino-2-deoxy-D-glucuronate + NAD+ <=> UDP-2-acetamido-2-deoxy-alpha-D-ribo-hex-3-uluronate + NADH + H+ (R10140, EC 1.1.1.335). Catalysed by UDP-N-acetyl-2-amino-2-deoxyglucuronate dehydrogenase: AHALO_0814.
(3) UDP-2-acetamido-2-deoxy-alpha-D-ribo-hex-3-uluronate <=> UDP-2-acetamido-3-amino-2,3-dideoxy-alpha-D-glucuronate. UDP-2-acetamido-2-deoxy-alpha-D-ribo-hex-3-uluronate + L-Glutamate <=> UDP-2-acetamido-3-amino-2,3-dideoxy-alpha-D-glucuronate + 2-Oxoglutarate (R10141, EC 2.6.1.98). Catalysed by UDP-2-acetamido-2-deoxy-ribo-hexuluronate aminotransferase: AHALO_0816.
(4) UDP-2-acetamido-3-amino-2,3-dideoxy-alpha-D-glucuronate <=> UDP-2,3-diacetamido-2,3-dideoxy-alpha-D-glucuronate. Acetyl-CoA + UDP-2-acetamido-3-amino-2,3-dideoxy-alpha-D-glucuronate <=> CoA + UDP-2,3-diacetamido-2,3-dideoxy-alpha-D-glucuronate (R10100, EC 2.3.1.201). Catalysed by UDP-2-acetamido-3-amino-2,3-dideoxy-glucuronate N-acetyltransferase: AHALO_0815.
(5) UDP-2,3-diacetamido-2,3-dideoxy-alpha-D-glucuronate <=> UDP-2,3-diacetamido-2,3-dideoxy-alpha-D-mannuronate. Reaction R09600. No gene is listed for this step.

Tyrosine biosynthesis, chorismate => HPP => tyrosine (module M00025, partly present):
(1) Chorismate <=> Prephenate (R01715, EC 5.4.99.5). Catalysed by chorismate mutase / prephenate dehydratase: pheA (AHALO_0266).
(2) Prephenate <=> 3-(4-Hydroxyphenyl)pyruvate. Prephenate + NAD+ <=> 3-(4-Hydroxyphenyl)pyruvate + CO2 + NADH + H+ (R01728, EC 1.3.1.12). Catalysed by prephenate dehydrogenase: tyrA (AHALO_1387).
(3) 3-(4-Hydroxyphenyl)pyruvate <=> L-Tyrosine. L-Tyrosine + 2-Oxoglutarate <=> 3-(4-Hydroxyphenyl)pyruvate + L-Glutamate (R00734, EC 2.6.1.1, 2.6.1.9). Catalysed by aspartate aminotransferase: aspB (AHALO_1726); histidinol-phosphate aminotransferase: hisC.

C10-C20 isoprenoid biosynthesis, bacteria (module M00364, partly present):
(1) Dimethylallyl diphosphate + Isopentenyl diphosphate <=> Geranyl diphosphate. Dimethylallyl diphosphate + Isopentenyl diphosphate <=> Diphosphate + Geranyl diphosphate (R01658, EC 2.5.1.1). Catalysed by geranylgeranyl diphosphate synthase, type II: ispA (AHALO_0514).
(2) Geranyl diphosphate + Isopentenyl diphosphate <=> trans,trans-Farnesyl diphosphate. Geranyl diphosphate + Isopentenyl diphosphate <=> Diphosphate + trans,trans-Farnesyl diphosphate (R02003, EC 2.5.1.10). Catalysed by geranylgeranyl diphosphate synthase, type II: ispA.
(3) trans,trans-Farnesyl diphosphate + Isopentenyl diphosphate <=> Geranylgeranyl diphosphate. trans,trans-Farnesyl diphosphate + Isopentenyl diphosphate <=> Diphosphate + Geranylgeranyl diphosphate (R02061, EC 2.5.1.29). Catalysed by geranylgeranyl diphosphate synthase, type II: ispA.

Polyamine biosynthesis, arginine => agmatine => putrescine => spermidine (module M00133, partly present):
(1) L-Arginine <=> Agmatine. L-Arginine <=> Agmatine + CO2 (R00566, EC 4.1.1.19). Catalysed by arginine decarboxylase: speA (AHALO_1638).
(2) Agmatine <=> Putrescine. Agmatine + H2O <=> Putrescine + Urea (R01157, EC 3.5.3.11). Catalysed by agmatinase: speB (AHALO_0927).
(3) New starting compound: S-Adenosyl-L-methionine <=> S-Adenosylmethioninamine. Reaction R00178. No gene is listed for this step.
(4) S-Adenosylmethioninamine + Putrescine <=> Spermidine. S-Adenosylmethioninamine + Putrescine <=> 5'-Methylthioadenosine + Spermidine (R01920, EC 2.5.1.16). Catalysed by spermidine synthase: speE (AHALO_0139).

C1-unit interconversion, prokaryotes (module M00140, partly present):
(1) Tetrahydrofolate <=> 5,10-Methylenetetrahydrofolate. 5,10-Methylenetetrahydrofolate + Glycine + H2O <=> Tetrahydrofolate + L-Serine (R00945, EC 2.1.2.1). Catalysed by glycine hydroxymethyltransferase: glyA2 (AHALO_0037), glyA1 (AHALO_0791).
(2) 5,10-Methylenetetrahydrofolate <=> 5,10-Methenyltetrahydrofolate. 5,10-Methylenetetrahydrofolate + NADP+ <=> 5,10-Methenyltetrahydrofolate + NADPH (R01220, EC 1.5.1.5). Catalysed by methylenetetrahydrofolate dehydrogenase (NADP+) / methenyltetrahydrofolate cyclohydrolase: folD (AHALO_0774).
(3) 5,10-Methenyltetrahydrofolate <=> 10-Formyltetrahydrofolate. 5,10-Methenyltetrahydrofolate + H2O <=> 10-Formyltetrahydrofolate + H+ (R01655, EC 3.5.4.9). Catalysed by methylenetetrahydrofolate dehydrogenase (NADP+) / methenyltetrahydrofolate cyclohydrolase: folD.
(4) 10-Formyltetrahydrofolate <=> Tetrahydrofolate. Reaction R00943. No gene is listed for this step.

Isoleucine biosynthesis, pyruvate => 2-oxobutanoate (module M00535, partly present):
(1) Pyruvate <=> (R)-2-Methylmalate. Reaction R07399. No gene is listed for this step.
(2) (R)-2-Methylmalate <=> 2-Methylmaleate. (R)-2-Methylmalate <=> 2-Methylmaleate + H2O (R03896, EC 4.2.1.35). Catalysed by 3-isopropylmalate/(R)-2-methylmalate dehydratase large subunit: leuC; 3-isopropylmalate/(R)-2-methylmalate dehydratase small subunit: leuD.
(3) 2-Methylmaleate <=> D-erythro-3-Methylmalate. 2-Methylmaleate + H2O <=> D-erythro-3-Methylmalate (R03898, EC 4.2.1.35). Catalysed by 3-isopropylmalate/(R)-2-methylmalate dehydratase large subunit: leuC; 3-isopropylmalate/(R)-2-methylmalate dehydratase small subunit: leuD.
(4) D-erythro-3-Methylmalate <=> 2-Oxobutanoate. 2-Oxobutanoate + CO2 + NADH + H+ <=> D-erythro-3-Methylmalate + NAD+ (R00994, EC 1.1.1.85). Catalysed by 3-isopropylmalate dehydrogenase: leuB.

Lipoic acid biosynthesis, plants and bacteria, octanoyl-ACP => dihydrolipoyl-E2/H (module M00881, partly present):
(1) Octanoyl-[acp] <=> [Lipoyl-carrier protein E2]-N6-octanoyl-L-lysine. Reaction R12427. No gene is listed for this step.
(2) [Lipoyl-carrier protein E2]-N6-octanoyl-L-lysine <=> Enzyme N6-(dihydrolipoyl)lysine. [Lipoyl-carrier protein E2]-N6-octanoyl-L-lysine + [Fe-S] cluster scaffold protein carrying a [4Fe-4S]2+ cluster + 2 S-Adenosyl-L-methionine + 2 Reduced [2Fe-2S] ferredoxin + 8 H+ <=> Enzyme N6-(dihydrolipoyl)lysine + [Fe-S] cluster scaffold protein + 2 Hydrogen sulfide + 4 Fe2+ + 2 L-Methionine + 2 5'-Deoxyadenosine + 2 Oxidized [2Fe-2S] ferredoxin (R12423, EC 2.8.1.8). Catalysed by lipoyl synthase: lipA (AHALO_1737).
(3) From the substrate of step 1: Octanoyl-[acp] <=> [Glycine cleavage system H]-N6-octanoyl-L-lysine. Octanoyl-[acp] + Glycine cleavage system H <=> [Glycine cleavage system H]-N6-octanoyl-L-lysine + Acyl-carrier protein (R12428, EC 2.3.1.181). Catalysed by lipoyl(octanoyl) transferase: lplA (AHALO_1736).
(4) [Glycine cleavage system H]-N6-octanoyl-L-lysine <=> Dihydrolipoylprotein. [Glycine cleavage system H]-N6-octanoyl-L-lysine + [Fe-S] cluster scaffold protein carrying a [4Fe-4S]2+ cluster + 2 S-Adenosyl-L-methionine + 2 Reduced [2Fe-2S] ferredoxin + 8 H+ <=> Dihydrolipoylprotein + [Fe-S] cluster scaffold protein + 2 Hydrogen sulfide + 4 Fe2+ + 2 L-Methionine + 2 5'-Deoxyadenosine + 2 Oxidized [2Fe-2S] ferredoxin (R12424, EC 2.8.1.8). Catalysed by lipoyl synthase: lipA.

Thiamine salvage pathway, HMP/HET => TMP (module M00899, partly present):
(1) 5-(2-Hydroxyethyl)-4-methylthiazole <=> 4-Methyl-5-(2-phosphooxyethyl)thiazole. Reaction R04448. No gene is listed for this step.
(2) New starting compound: 4-Amino-5-hydroxymethyl-2-methylpyrimidine <=> 4-Amino-2-methyl-5-(phosphooxymethyl)pyrimidine. ATP + 4-Amino-5-hydroxymethyl-2-methylpyrimidine <=> ADP + 4-Amino-2-methyl-5-(phosphooxymethyl)pyrimidine (R03471, EC 2.7.1.49). Catalysed by hydroxymethylpyrimidine/phosphomethylpyrimidine kinase: thiD.
(3) 4-Amino-2-methyl-5-(phosphooxymethyl)pyrimidine <=> 4-Amino-5-hydroxymethyl-2-methylpyrimidine diphosphate. Reaction R04509 (thiD), as in step 7 of module M00127.
(4) 4-Amino-5-hydroxymethyl-2-methylpyrimidine diphosphate + 4-Methyl-5-(2-phosphooxyethyl)thiazole <=> Thiamin monophosphate. 4-Amino-5-hydroxymethyl-2-methylpyrimidine diphosphate + 4-Methyl-5-(2-phosphooxyethyl)thiazole <=> Diphosphate + Thiamin monophosphate (R03223, EC 2.5.1.3). Catalysed by thiamine-phosphate pyrophosphorylase: AHALO_0347, thiE, AHALO_1250.

Serine biosynthesis, glycerate-3P => serine (module M00020, partly present):
(1) 3-Phospho-D-glycerate <=> 3-Phosphonooxypyruvate. 3-Phospho-D-glycerate + NAD+ <=> 3-Phosphonooxypyruvate + NADH + H+ (R01513, EC 1.1.1.95). Catalysed by D-3-phosphoglycerate dehydrogenase / 2-oxoglutarate reductase: serA (AHALO_0320).
(2) 3-Phosphonooxypyruvate <=> O-Phospho-L-serine. Reaction R04173. No gene is listed for this step.
(3) O-Phospho-L-serine <=> L-Serine. O-Phospho-L-serine + H2O <=> L-Serine + Orthophosphate (R00582, EC 3.1.3.3). Catalysed by phosphoserine phosphatase: serB (AHALO_2411).

Methionine degradation (module M00035, partly present):
(1) L-Methionine <=> S-Adenosyl-L-methionine. Orthophosphate + Diphosphate + S-Adenosyl-L-methionine <=> ATP + L-Methionine + H2O (R00177, EC 2.5.1.6). Catalysed by S-adenosylmethionine synthetase: metK1 (AHALO_0525), metK2 (AHALO_2343).
(2) S-Adenosyl-L-methionine <=> S-Adenosyl-L-homocysteine. S-Adenosyl-L-methionine + DNA cytosine <=> S-Adenosyl-L-homocysteine + 5-Methylcytosine in DNA (R04858, EC 2.1.1.37). Catalysed by DNA (cytosine-5)-methyltransferase 1: AHALO_1506.
(3) S-Adenosyl-L-homocysteine <=> L-Homocysteine. Reaction R00192. No gene is listed for this step.
(4) L-Serine + L-Homocysteine <=> L-Cystathionine. Reaction R01290. No gene is listed for this step.

UDP-Glc biosynthesis, Glc => UDP-Glc (module M00549, partly present):
(1) alpha-D-Glucose <=> alpha-D-Glucose 6-phosphate. Reaction R01786 or R02189. No gene is listed for this step.
(2) alpha-D-Glucose 6-phosphate <=> D-Glucose 1-phosphate. D-Glucose 1-phosphate <=> alpha-D-Glucose 6-phosphate (R00959, EC 5.4.2.2). Catalysed by phosphomannomutase / phosphoglucomutase: AHALO_0029.
(3) D-Glucose 1-phosphate <=> UDP-glucose. UTP + D-Glucose 1-phosphate <=> Diphosphate + UDP-glucose (R00289, EC 2.7.7.9). Catalysed by UTP--glucose-1-phosphate uridylyltransferase: galU (AHALO_0797).

Guanine ribonucleotide degradation, GMP => Urate (module M00959, partly present):
(1) GMP <=> Guanosine. GMP + H2O <=> Guanosine + Orthophosphate (R01227, EC 3.1.3.5). Catalysed by 5'/3'-nucleotidase: umpG.
(2) Guanosine <=> Guanine. Guanosine + Orthophosphate <=> Guanine + alpha-D-Ribose 1-phosphate (R02147, EC 2.4.2.1). Catalysed by purine-nucleoside/S-methyl-5'-thioadenosine phosphorylase / adenosine deaminase: AHALO_1503; purine/pyrimidine-nucleoside phosphorylase: AHALO_0841.
(3) Guanine <=> Xanthine. Reaction R01676. No gene is listed for this step.
(4) Xanthine <=> Urate. Reaction R02103 or R02107. No gene is listed for this step.

GDP-DDmanHep biosynthesis, sedoheptulose-7P => GDP-DDmanHep (module M01028, partly present):
(1) Sedoheptulose 7-phosphate <=> D-glycero-alpha-D-manno-Heptose 7-phosphate (R09769, EC 5.3.1.28). Catalysed by D-sedoheptulose 7-phosphate isomerase: gmhA, AHALO_2550.
(2) D-glycero-alpha-D-manno-Heptose 7-phosphate <=> D-glycero-alpha-D-manno-Heptose 1,7-bisphosphate. Reaction R09770. No gene is listed for this step.
(3) D-glycero-alpha-D-manno-Heptose 1,7-bisphosphate <=> D-glycero-alpha-D-manno-Heptose 1-phosphate. D-glycero-alpha-D-manno-Heptose 1,7-bisphosphate + H2O <=> D-glycero-alpha-D-manno-Heptose 1-phosphate + Orthophosphate (R09771, EC 3.1.3.83). Catalysed by D-glycero-D-manno-heptose 1,7-bisphosphate phosphatase: gmhB.
(4) D-glycero-alpha-D-manno-Heptose 1-phosphate <=> GDP-D-glycero-alpha-D-manno-heptose. Reaction R09772. No gene is listed for this step.

Further reactions:
Palmitoyl-CoA <=> trans-Hexadec-2-enoyl-CoA. Palmitoyl-CoA + FAD <=> trans-Hexadec-2-enoyl-CoA + FADH2 (R01279, EC 1.3.99.-). Catalysed by acyl-CoA dehydrogenase: fadE (AHALO_1100).
Tetradecanoyl-CoA <=> trans-Tetradec-2-enoyl-CoA. Tetradecanoyl-CoA + FAD <=> trans-Tetradec-2-enoyl-CoA + FADH2 (R03990, EC 1.3.99.-). Catalysed by acyl-CoA dehydrogenase: fadE.
Lauroyl-CoA <=> 2-trans-Dodecenoyl-CoA. Lauroyl-CoA + FAD <=> 2-trans-Dodecenoyl-CoA + FADH2 (R03857, EC 1.3.99.-). Catalysed by acyl-CoA dehydrogenase: fadE.
Decanoyl-CoA <=> trans-Dec-2-enoyl-CoA. Decanoyl-CoA + FAD <=> trans-Dec-2-enoyl-CoA + FADH2 (R04754, EC 1.3.99.-). Catalysed by acyl-CoA dehydrogenase: fadE.
Octanoyl-CoA <=> trans-Oct-2-enoyl-CoA. Octanoyl-CoA + FAD <=> trans-Oct-2-enoyl-CoA + FADH2 (R03777, EC 1.3.99.-). Catalysed by acyl-CoA dehydrogenase: fadE.
Hexanoyl-CoA <=> trans-Hex-2-enoyl-CoA. Hexanoyl-CoA + FAD <=> trans-Hex-2-enoyl-CoA + FADH2 (R04751, EC 1.3.99.-). Catalysed by acyl-CoA dehydrogenase: fadE.
Butanoyl-CoA <=> Crotonoyl-CoA. Butanoyl-CoA + FAD <=> FADH2 + Crotonoyl-CoA (R01175, EC 1.3.99.-). Catalysed by acyl-CoA dehydrogenase: fadE.
Propenoyl-CoA <=> Propanoyl-CoA. Propanoyl-CoA + NADP+ <=> Propenoyl-CoA + NADPH + H+ (R00919, EC 1.3.1.-). Catalysed by acrylyl-CoA reductase (NADPH): AHALO_0042.
L-erythro-3-Methylmalyl-CoA <=> 2-Methylfumaryl-CoA. L-erythro-3-Methylmalyl-CoA <=> 2-Methylfumaryl-CoA + H2O (R05076, EC 4.2.1.148). Catalysed by 2-methylfumaryl-CoA hydratase: AHALO_1280.
2-Hydroxymuconate <=> gamma-Oxalocrotonate (R03966, EC 5.3.2.6). Catalysed by 4-oxalocrotonate tautomerase: AHALO_1901.
4-Hydroxy-2-oxopentanoate <=> Pyruvate + Acetaldehyde. Acetaldehyde + Pyruvate <=> 4-Hydroxy-2-oxopentanoate (R00750, EC 4.1.3.39). Catalysed by 4-hydroxy 2-oxovalerate aldolase: AHALO_1877.
2-Hydroxy-5-methyl-cis,cis-muconate <=> 2-Oxo-5-methyl-cis-muconate (R05389, EC 5.3.2.6). Catalysed by 4-oxalocrotonate tautomerase: AHALO_1901.
Pyruvate <=> Oxaloacetate. ATP + Pyruvate + HCO3- <=> ADP + Orthophosphate + Oxaloacetate (R00344, EC 6.4.1.1). Catalysed by pyruvate carboxylase subunit A: pycA (AHALO_1064); pyruvate carboxylase subunit B: oadA (AHALO_1372).
(R)-3-Hydroxybutanoyl-CoA <=> Crotonoyl-CoA. (R)-3-Hydroxybutanoyl-CoA <=> Crotonoyl-CoA + H2O (R03027, EC 4.2.1.55). Catalysed by 3-hydroxybutyryl-CoA dehydratase: AHALO_0834.
2-Oxoglutarate <=> L-Glutamate. L-Glutamate + NADP+ + H2O <=> 2-Oxoglutarate + Ammonia + NADPH + H+ (R00248, EC 1.4.1.13, 1.4.1.4). Catalysed by glutamate dehydrogenase (NADP+): gdhA (AHALO_2361); glutamate synthase (NADPH) large chain: gltB (AHALO_1890); glutamate synthase (NADPH) small chain: AHALO_0024, gltD (AHALO_1889).
L-Glutamate <=> L-threo-3-Methylaspartate. L-threo-3-Methylaspartate <=> L-Glutamate (R00262, EC 5.4.99.1). Catalysed by methylaspartate mutase sigma subunit: gmuS (AHALO_1531); methylaspartate mutase epsilon subunit: gmuE (AHALO_1532).
D-Erythrose 4-phosphate + Glycerone phosphate <=> Sedoheptulose 1,7-bisphosphate. Sedoheptulose 1,7-bisphosphate <=> Glycerone phosphate + D-Erythrose 4-phosphate (R01829, EC 4.1.2.13). Catalysed by fructose-bisphosphate aldolase, class II: fbaA.
5'-Methylthioadenosine <=> 5-Methylthio-D-ribose. 5'-Methylthioadenosine + H2O <=> Adenine + 5-Methylthio-D-ribose (R01401, EC 3.2.2.9). Catalysed by adenosylhomocysteine/aminodeoxyfutalosine nucleosidase: pfs.
5'-Methylthioadenosine <=> S-Methyl-5-thio-D-ribose 1-phosphate. 5'-Methylthioadenosine + Orthophosphate <=> Adenine + S-Methyl-5-thio-D-ribose 1-phosphate (R01402, EC 2.4.2.28). Catalysed by purine-nucleoside/S-methyl-5'-thioadenosine phosphorylase / adenosine deaminase: AHALO_1503.
Sirohydrochlorin <=> Cobalt-sirohydrochlorin. Sirohydrochlorin + Cobalt ion <=> Cobalt-sirohydrochlorin + 2 H+ (R05807, EC 4.99.1.3). Catalysed by sirohydrochlorin cobaltochelatase: AHALO_1399.
trans-Anhydromevalonate 5-phosphate <=> Isopentenyl phosphate. trans-Anhydromevalonate 5-phosphate <=> Isopentenyl phosphate + CO2 (R12895, EC 4.1.1.126). Catalysed by flavin prenyltransferase: ubiX (AHALO_1634).
5-Oxopentanoate <=> Glutarate. 5-Oxopentanoate + NAD+ + H2O <=> Glutarate + NADH + H+ (R02401, EC 1.2.1.20). Catalysed by succinate-semialdehyde dehydrogenase / glutarate-semialdehyde dehydrogenase: gabD (AHALO_1644).
L-2-Aminoadipate <=> 2-Oxoadipate. L-2-Aminoadipate + 2-Oxoglutarate <=> 2-Oxoadipate + L-Glutamate (R01939, EC 2.6.1.39). Catalysed by 2-aminoadipate transaminase: AHALO_1833.
D-Glycerate <=> 2-Phospho-D-glycerate. D-Glycerate + ATP <=> 2-Phospho-D-glycerate + ADP (R08572, EC 2.7.1.165). Catalysed by glycerate 2-kinase: glxK (AHALO_2297).
alpha-D-Glucose 6-phosphate <=> beta-D-Glucose 6-phosphate (R02739, EC 5.3.1.9). Catalysed by glucose-6-phosphate isomerase: pgi.
2-Phosphoglycolate <=> Glycolate. 2-Phosphoglycolate + H2O <=> Glycolate + Orthophosphate (R01334, EC 3.1.3.18). Catalysed by phosphoglycolate phosphatase: AHALO_0172, AHALO_1490, gph (AHALO_2680).
Glycolate + Oxygen <=> Glyoxylate + Hydrogen peroxide (R00475, EC 1.1.3.15). Catalysed by glycolate dehydrogenase FAD-linked subunit: AHALO_1948; glycolate dehydrogenase iron-sulfur subunit: AHALO_1324.
Glyoxylate + L-Glutamate <=> 2-Oxoglutarate + Glycine. Glycine + 2-Oxoglutarate <=> Glyoxylate + L-Glutamate (R00372, EC 2.6.1.-). Catalysed by 2-aminoadipate transaminase: AHALO_1833.
Glyoxylate <=> Glycine. L-Alanine + Glyoxylate <=> Pyruvate + Glycine (R00369, EC 2.6.1.-). Catalysed by 2-aminoadipate transaminase: AHALO_1833.
Glycine <=> Ammonia. Glycine + Tetrahydrofolate + NAD+ <=> 5,10-Methylenetetrahydrofolate + Ammonia + CO2 + NADH + H+ (R01221, EC 1.4.1.27). Catalysed by dihydrolipoyl dehydrogenase: lpdA.
Uridine <=> alpha-D-Ribose 1-phosphate. Uridine + Orthophosphate <=> Uracil + alpha-D-Ribose 1-phosphate (R01876, EC 2.4.2.2). Catalysed by purine/pyrimidine-nucleoside phosphorylase: AHALO_0841.
D-Ribulose 1-phosphate <=> Glycerone phosphate. D-Ribulose 1-phosphate <=> Glycerone phosphate + Glycolaldehyde (R12696, EC 4.1.2.17). Catalysed by L-fuculose-phosphate aldolase: AHALO_1543.
Demethylmenaquinol <=> Menaquinol. Demethylmenaquinol + S-Adenosyl-L-methionine <=> Menaquinol + S-Adenosyl-L-homocysteine (R09736, EC 2.1.1.163). Catalysed by demethylmenaquinone methyltransferase / 2-methoxy-6-polyprenyl-1,4-benzoquinol methylase: ubiE (AHALO_0503).
4-Hydroxybenzoate + all-trans-Polyprenyl diphosphate <=> 4-Hydroxy-3-polyprenylbenzoate. all-trans-Polyprenyl diphosphate + 4-Hydroxybenzoate <=> 4-Hydroxy-3-polyprenylbenzoate + Diphosphate (R05000, EC 2.5.1.39). Catalysed by 4-hydroxybenzoate polyprenyltransferase: ubiA (AHALO_0115).
4-Hydroxy-3-polyprenylbenzoate <=> 2-Polyprenylphenol. 2-Polyprenylphenol + CO2 <=> 4-Hydroxy-3-polyprenylbenzoate (R04985, EC 4.1.1.98). Catalysed by 4-hydroxy-3-polyprenylbenzoate decarboxylase: menA (AHALO_2276); flavin prenyltransferase: ubiX.
2-Methoxy-6-all-trans-polyprenyl-1,4-benzoquinol <=> 5-Methoxy-2-methyl-3-(all-trans-polyprenyl)benzene-1,4-diol. S-Adenosyl-L-methionine + 2-Methoxy-6-all-trans-polyprenyl-1,4-benzoquinol <=> S-Adenosyl-L-homocysteine + 5-Methoxy-2-methyl-3-(all-trans-polyprenyl)benzene-1,4-diol (R09737, EC 2.1.1.201). Catalysed by demethylmenaquinone methyltransferase / 2-methoxy-6-polyprenyl-1,4-benzoquinol methylase: ubiE.
Coproporphyrin III <=> Fe-coproporphyrin III. Fe-coproporphyrin III + 2 H+ <=> Coproporphyrin III + Fe2+ (R11329, EC 4.99.1.9). Catalysed by protoporphyrin/coproporphyrin ferrochelatase: hemH1, hemH2.
L-Leucine <=> 4-Methyl-2-oxopentanoate. L-Leucine + 2-Oxoglutarate <=> 4-Methyl-2-oxopentanoate + L-Glutamate (R01090, EC 2.6.1.42). Catalysed by branched-chain amino acid aminotransferase: ilvE.
Oxaloacetate <=> L-Aspartate. L-Aspartate + 2-Oxoglutarate <=> Oxaloacetate + L-Glutamate (R00355, EC 2.6.1.1). Catalysed by aspartate aminotransferase: aspB.
Coenzyme M 7-mercaptoheptanoylthreonine-phosphate heterodisulfide <=> Coenzyme B + Coenzyme M. Coenzyme B + Coenzyme M + 2 Reduced ferredoxin + 2 CO2 + 2 H+ <=> Coenzyme M 7-mercaptoheptanoylthreonine-phosphate heterodisulfide + 2 Oxidized ferredoxin + 2 Formate (R11944, EC 1.8.98.6). Catalysed by formate dehydrogenase (coenzyme F420) alpha subunit: fdhH (AHALO_1025).
Anthraniloyl-CoA <=> 2-Methylquinolin-4-ol. Anthraniloyl-CoA + 2 Malonyl-CoA <=> 2-Methylquinolin-4-ol + 3 CO2 + 3 CoA (R12049, EC 2.3.1.-). Catalysed by acyl carrier protein: acpP (AHALO_0329).
Indoleglycerol phosphate <=> Indole. Indoleglycerol phosphate <=> Indole + D-Glyceraldehyde 3-phosphate (R02340, EC 4.2.1.20). Catalysed by tryptophan synthase alpha chain: trpA; tryptophan synthase beta chain: trpB1, trpB2.
Acetate <=> Acetyl-CoA. ATP + Acetate + CoA <=> AMP + Diphosphate + Acetyl-CoA (R00235, EC 6.2.1.1). Catalysed by acetyl-CoA synthetase: AHALO_1281.
L-Histidine <=> Urocanate. L-Histidine <=> Urocanate + Ammonia (R01168, EC 4.3.1.3). Catalysed by histidine ammonia-lyase: AHALO_0481.
L-Threonine <=> 2-Oxobutanoate. L-Threonine <=> 2-Oxobutanoate + Ammonia (R00996, EC 4.3.1.19). Catalysed by threonine dehydratase: ilvA (AHALO_0351).
S-Adenosyl-L-homocysteine <=> S-Ribosyl-L-homocysteine. S-Adenosyl-L-homocysteine + H2O <=> S-Ribosyl-L-homocysteine + Adenine (R00194, EC 3.2.2.9). Catalysed by adenosylhomocysteine/aminodeoxyfutalosine nucleosidase: pfs.
S-Ribosyl-L-homocysteine <=> L-Homocysteine. S-Ribosyl-L-homocysteine <=> (S)-4,5-Dihydroxypentane-2,3-dione + L-Homocysteine (R01291, EC 4.4.1.21). Catalysed by S-ribosylhomocysteine lyase: luxS (AHALO_0170).
7,8-Dihydroneopterin 3'-triphosphate <=> 6-Pyruvoyltetrahydropterin. 7,8-Dihydroneopterin 3'-triphosphate <=> 6-Pyruvoyltetrahydropterin + Triphosphate (R04286, EC 4.2.3.12). Catalysed by 6-pyruvoyltetrahydropterin/6-carboxytetrahydropterin synthase: queD.
6-Amino-6-deoxyfutalosine <=> Futalosine. 6-Amino-6-deoxyfutalosine + H2O <=> Futalosine + Ammonia (R10695, EC 3.5.4.40). Catalysed by aminodeoxyfutalosine deaminase: AHALO_0561.
Ammonia <=> L-Glutamine. ATP + L-Glutamate + Ammonia <=> ADP + Orthophosphate + L-Glutamine (R00253, EC 6.3.1.2). Catalysed by glutamine synthetase: glnA (AHALO_2234).
(2R)-3-Sulfolactate <=> 3-Sulfopyruvate. (2R)-3-Sulfolactate + NAD+ <=> 3-Sulfopyruvate + NADH + H+ (R07136, EC 1.1.1.37). Catalysed by malate dehydrogenase: mdh.
O-Phospho-L-homoserine <=> L-Threonine. O-Phospho-L-homoserine + H2O <=> L-Threonine + Orthophosphate (R01466, EC 4.2.3.1). Catalysed by threonine synthase: thrC (AHALO_0342), AHALO_1187.
Reduced FMN <=> FMN. Reduced FMN + NAD+ <=> FMN + NADH + H+ (R05705, EC 1.5.1.39). Catalysed by FMN reductase [NAD(P)H]: rdxA (AHALO_0021).
L-Serine <=> Pyruvate. L-Serine <=> Pyruvate + Ammonia (R00220, EC 4.3.1.19). Catalysed by threonine dehydratase: ilvA.
